Redox Metabolism in Microbacterium humi DSM 21799
Subsystem of EMBL GEMs Microbacterium humi DSM 21799, a genome-scale metabolic model of Microbacterium humi DSM 21799. It holds 3 reactions and 3 genes.
The model file names no subsystems; reactions are grouped by the subsystem or pathway that their identifiers have in BiGG, VMH, KEGG or MetaCyc, so a group may be only a fragment of its pathway.

1. Aldehyde dehydrogenase  formaldehyde  NAD (ALDD1), EC 1.2.1.46
   Formaldehyde + H2O + NAD+ -> Formate + 2 H+ + NADH  (cytosol)
   Genes: WP_091182685.1 or WP_091184951.1

2. BMNMSHS
   Mycothiol (reduced) + Bimane -> 2 H+ + Bimane conjugated mycothiol (mtb)  (cytosol)

3. Cys-1D-myo-inositol 2-deoxy-D-glucopyranoside synthase (CIGAMS)
   ATP + L-Cysteine + 1D-myo-inositol 2-deoxy-D-glucopyranoside -> AMP + 2 H+ + Diphosphate + Cys-1D-myo-inositol 2-deoxy-D-glucopyranoside  (cytosol)
   Genes: WP_091186340.1